# Glycine, serine and threonine metabolism - Campylobacter concisus ATCC 33237
KEGG pathway ccoc00260
Organism: Campylobacter concisus ATCC 33237 (Prokaryotes > Bacteria > Campylobacterota > Campylobacter)
The steps and any description are KEGG's general ones. This genome's genes are matched to them by orthology.
Class: Metabolism > Amino acid metabolism

[Threonine biosynthesis, aspartate => homoserine => threonine (module M00018, complete in this genome)]
1) L-Aspartate => 4-Phospho-L-aspartate. ATP + L-Aspartate <=> ADP + 4-Phospho-L-aspartate (R00480, EC 2.7.2.4). Catalysed by aspartate kinase: lysC (CCON33237_1314).
2) 4-Phospho-L-aspartate => L-Aspartate 4-semialdehyde. L-Aspartate 4-semialdehyde + Orthophosphate + NADP+ <=> 4-Phospho-L-aspartate + NADPH + H+ (R02291, EC 1.2.1.11). Catalysed by aspartate-semialdehyde dehydrogenase: asd (CCON33237_0845).
3) L-Aspartate 4-semialdehyde <=> L-Homoserine. L-Homoserine + NAD+ <=> L-Aspartate 4-semialdehyde + NADH + H+ (R01773, EC 1.1.1.3). Catalysed by homoserine dehydrogenase: hom (CCON33237_0260). Alternatively: L-Homoserine + NADP+ <=> L-Aspartate 4-semialdehyde + NADPH + H+ (R01775, EC 1.1.1.3). Catalysed by homoserine dehydrogenase: hom.
4) L-Homoserine => O-Phospho-L-homoserine. ATP + L-Homoserine <=> ADP + O-Phospho-L-homoserine (R01771, EC 2.7.1.39). Catalysed by homoserine kinase: thrB (CCON33237_0478).
5) O-Phospho-L-homoserine => L-Threonine. O-Phospho-L-homoserine + H2O <=> L-Threonine + Orthophosphate (R01466, EC 4.2.3.1). Catalysed by threonine synthase: thrC (CCON33237_1283).

[Serine biosynthesis, glycerate-3P => serine (module M00020, complete in this genome)]
1) 3-Phospho-D-glycerate <=> 3-Phosphonooxypyruvate. 3-Phospho-D-glycerate + NAD+ <=> 3-Phosphonooxypyruvate + NADH + H+ (R01513, EC 1.1.1.95). Catalysed by D-3-phosphoglycerate dehydrogenase / 2-oxoglutarate reductase: serA (CCON33237_0513).
2) 3-Phosphonooxypyruvate <=> O-Phospho-L-serine. O-Phospho-L-serine + 2-Oxoglutarate <=> 3-Phosphonooxypyruvate + L-Glutamate (R04173, EC 2.6.1.52). Catalysed by phosphoserine aminotransferase: serC (CCON33237_1427).
3) O-Phospho-L-serine => L-Serine. O-Phospho-L-serine + H2O <=> L-Serine + Orthophosphate (R00582, EC 3.1.3.3). Catalysed by phosphoserine phosphatase: serB (CCON33237_1443).

[Further reactions]
  Glycine <=> L-Serine. 5,10-Methylenetetrahydrofolate + Glycine + H2O <=> Tetrahydrofolate + L-Serine (R00945, EC 2.1.2.1). Catalysed by glycine hydroxymethyltransferase: glyA (CCON33237_1547).
  L-Serine => Pyruvate. L-Serine <=> Pyruvate + Ammonia (R00220, EC 4.3.1.19). Catalysed by threonine dehydratase: ilvA (CCON33237_0635).
  L-Allothreonine => L-2-Amino-3-oxobutanoic acid. L-Allothreonine + NADP+ <=> L-2-Amino-3-oxobutanoic acid + NADPH + H+ (R10851, EC 1.1.1.381). Catalysed by 3-hydroxy acid dehydrogenase / malonic semialdehyde reductase: CCON33237_0632.
  L-Threonine => 2-Oxobutanoate. L-Threonine <=> 2-Oxobutanoate + Ammonia (R00996, EC 4.3.1.19). Catalysed by threonine dehydratase: ilvA.
  L-Serine => Phosphatidylserine. CDP-diacylglycerol + L-Serine <=> CMP + Phosphatidylserine (R01800, EC 2.7.8.8). Catalysed by CDP-diacylglycerol---serine O-phosphatidyltransferase: pssA (CCON33237_1453).
  L-Serine => L-Tryptophan. L-Serine + Indoleglycerol phosphate <=> L-Tryptophan + D-Glyceraldehyde 3-phosphate + H2O (R02722, EC 4.2.1.20). Catalysed by tryptophan synthase alpha chain: trpA (CCON33237_1534); tryptophan synthase beta chain: trpB (CCON33237_1535).
  D-Glycerate => 2-Phospho-D-glycerate. D-Glycerate + ATP <=> 2-Phospho-D-glycerate + ADP (R08572, EC 2.7.1.165). Catalysed by glycerate 2-kinase: garK (CCON33237_1670).
  2-Phospho-D-glycerate <=> 3-Phospho-D-glycerate (R01518, EC 5.4.2.12). Catalysed by 2,3-bisphosphoglycerate-independent phosphoglycerate mutase: pgm (CCON33237_1496).

[Modules complete in this genome]
  Serine biosynthesis, glycerate-3P => serine (M00020)
  Threonine biosynthesis, aspartate => homoserine => threonine (M00018)
